AGORA2 Enterococcus faecium E1573: Arginine and proline metabolism
Organism: Enterococcus faecium E1573
12 reactions and 13 genes.

reaction | equation | compartment | EC | gene rule | PMID
5DOAN: 5-deoxyadenosine nuclosidase | 5-Deoxyadenosine + H2O → 5-deoxyribose + Adenine | cytosol | - | - | -
ARGDA: Arginine deiminase | L-arginine + H2O → L-citrulline + Ammonium | cytosol | 3.5.3.6 | OI5_RS07845 | -
CBMKr: Carbamate kinase | ATP + CO2 + Ammonium ⇌ ADP + Carbamoyl phosphate + 2 H+ | cytosol | 2.7.2.2 | OI5_RS07835 | -
EHGLAT: L-Erythro-4-Hydroxyglutamate:2-Oxoglutarate Aminotransferase | 2-Oxoglutarate + erythro-4-hydroxy-L-glutamate(1-) → 4-hydroxy-2-oxoglutarate(2-) + L-glutamate | cytosol | 2.6.1.1 | OI5_RS08530 or OI5_RS09235 or OI5_RS18905 | -
DDPGA: 2-dehydro-3-deoxy-phosphogluconate aldolase | 4-hydroxy-2-oxoglutarate(2-) ⇌ glyoxylate + Pyruvate | cytosol | 4.1.2.14 | (OI5_RS14545 or OI5_RS13225) and OI5_RS13225 | -
GLU5K: glutamate 5-kinase | ATP + L-glutamate → ADP + L-Glutamate 5-phosphate | cytosol | 2.7.2.11 | 1138896.3.1130.peg | -
G5SDr: Glutamate-5-semialdehyde dehydrogenase, reversible | L-Glutamate 5-phosphate + H+ + NADPH ⇌ L-Glutamate 5-semialdehyde + NADP+ + phosphate | cytosol | 1.2.1.41 | 1138896.3.1131.peg | -
ORNTAC: ornithine transacetylase | N(2)-acetyl-L-ornithine + L-glutamate ⇌ N-acetyl-L-glutamate(2-) + Ornithine | cytosol | 2.3.1.35 | 1138896.3.622_17.peg | -
ORNCD: ornithine cyclodeaminase | Ornithine → Ammonium + L-proline | cytosol | 4.3.1.12 | 1138896.3.641.peg | -
P5CRyr: L-ProlineNADP+ 5-oxidoreductase | NADP+ + L-proline ⇌ 1-Pyrroline-5-carboxylate + 2 H+ + NADPH | cytosol | 1.5.1.2 | OI5_RS11550 | -
PRO1x: L-ProlineNAD+ 5-Oxidoreductase | NAD+ + L-proline → 1-Pyrroline-5-carboxylate + 2 H+ + NADH | cytosol | 1.5.1.2, 1.5.99.8 | OI5_RS11550 | -
MTAN: methylthioadenosine nucleosidase | 5-Methylthioadenosine + H2O → 5-Methylthio-D-ribose + Adenine | cytosol | 3.2.2.16 | OI5_RS18965 and OI5_RS18965 | -

Genes: OI5_RS07845, OI5_RS07835, OI5_RS14545, OI5_RS13225, OI5_RS08530, OI5_RS09235, OI5_RS18905, 1138896.3.1131.peg, 1138896.3.1130.peg, OI5_RS18965, 1138896.3.641.peg, 1138896.3.622_17.peg, OI5_RS11550